Starch and sucrose metabolism in an organism or community that the file does not name
Subsystem of bin22.fa_assembly.RAST.mdl (vicru93/Community-scale-metabolic-modelling-in-AD), a genome-scale metabolic model of an organism or community that the file does not name. It holds 5 reactions and 7 genes.
The model file names no subsystems; reactions are grouped by the subsystem or pathway that their identifiers have in BiGG, VMH, KEGG or MetaCyc, so a group may be only a fragment of its pathway.

1. Maltose alpha-D-glucosylmutase (rxn01134_c0), EC 5.4.99.16
   Maltose ⇌ TRHL  (cytosol)
   Genes: bin22.fa_assembly.RAST.CDS.1288

2. alpha,alpha-Trehalose:orthophosphate beta-D-glucosyltransferase (rxn01966_c0), EC 2.4.1.64
   Phosphate + TRHL ⇌ D-Glucose + beta-D-Glucose 1-phosphate  (cytosol)
   Genes: bin22.fa_assembly.RAST.CDS.1208

3. Maltose:phosphate 1-beta-D-glucosyltransferase (rxn01132_c0), EC 2.4.1.8
   Phosphate + Maltose ⇌ D-Glucose + beta-D-Glucose 1-phosphate  (cytosol)
   Genes: bin22.fa_assembly.RAST.CDS.1208

4. Trehalose-6-phosphate phosphohydrolase (rxn02004_c0), EC 3.1.3.12
   H2O + Trehalose 6-phosphate → Phosphate + TRHL  (cytosol)
   Genes: bin22.fa_assembly.RAST.CDS.1207

5. cellobiose glucohydrolase (rxn00222_c0), EC 3.2.1.21, 3.2.1.74
   H2O + CELB → 2 D-Glucose  (cytosol)
   Genes: bin22.fa_assembly.RAST.CDS.560_mRNA and bin22.fa_assembly.RAST.CDS.1768 and bin22.fa_assembly.RAST.CDS.1768_mRNA and bin22.fa_assembly.RAST.CDS.560